# Cardiolipin Biosynthesis CL(18:4(6Z,9Z,12Z,15Z)/20:5(5Z,8Z,11Z,14Z,17Z)/18:2(9Z,12Z)/18:1(9Z)) (SMP0660891)

Organism: Rattus norvegicus
Category: Metabolite Pathway / Metabolic

## Summary
Cardiolipin (CL) is an important component of the inner mitochondrial membrane where it constitutes about 20% of the total lipid composition. It is essential for the optimal function of numerous enzymes that are involved in mitochondrial energy metabolism (Wikipedia). Cardiolipin biosynthesis occurs mainly in the mitochondria, but there also exists an alternative synthesis route for CDP-diacylglycerol that takes place in the endoplasmic reticulum. This second route may supplement this pathway. All membrane-localized enzymes are coloured dark green in the image. First, dihydroxyacetone phosphate (or glycerone phosphate) from glycolysis is used by the cytosolic enzyme glycerol-3-phosphate dehydrogenase [NAD(+)] to synthesize sn-glycerol 3-phosphate. Second, the mitochondrial outer membrane enzyme glycerol-3-phosphate acyltransferase esterifies an acyl-group to the sn-1 position of sn-glycerol 3-phosphate to form 1-acyl-sn-glycerol 3-phosphate (lysophosphatidic acid or LPA). Third, the enzyme 1-acyl-sn-glycerol-3-phosphate acyltransferase converts LPA into phosphatidic acid (PA or 1,2-diacyl-sn-glycerol 3-phosphate) by esterifying an acyl-group to the sn-2 position of the glycerol backbone. PA is then transferred to the inner mitochondrial membrane to continue cardiolipin synthesis. Fourth, magnesium-dependent phosphatidate cytidylyltransferase catalyzes the conversion of PA into CDP-diacylglycerol. Fifth, CDP-diacylglycerol--glycerol-3-phosphate 3-phosphatidyltransferase synthesizes phosphatidylglycerophosphate (PGP). Sixth, phosphatidylglycerophosphatase and protein-tyrosine phosphatase dephosphorylates PGP to form phosphatidylglycerol (PG). Last, cardiolipin synthase catalyzes the synthesis of cardiolipin by transferring a phosphatidyl group from a second CDP-diacylglycerol to PG. It requires a divalent metal cation cofactor.

## References
PMID 15057822, PMID 22673903, PMID 15489334, PMID 15632090